Cardiolipin Biosynthesis CL(18:1(9Z)/20:4(5Z,8Z,11Z,14Z)/22:5(7Z,10Z,13Z,16Z,19Z)/16:0) (SMP0293134)

Organism: Mus musculus
Category: Metabolite Pathway / Metabolic

Description:
Cardiolipin (CL) is an important component of the inner mitochondrial membrane where it constitutes about 20% of the total lipid composition. It is essential for the optimal function of numerous enzymes that are involved in mitochondrial energy metabolism (Wikipedia). Cardiolipin biosynthesis occurs mainly in the mitochondria, but there also exists an alternative synthesis route for CDP-diacylglycerol that takes place in the endoplasmic reticulum. This second route may supplement this pathway. All membrane-localized enzymes are coloured dark green in the image. First, dihydroxyacetone phosphate (or glycerone phosphate) from glycolysis is used by the cytosolic enzyme glycerol-3-phosphate dehydrogenase [NAD(+)] to synthesize sn-glycerol 3-phosphate. Second, the mitochondrial outer membrane enzyme glycerol-3-phosphate acyltransferase esterifies an acyl-group to the sn-1 position of sn-glycerol 3-phosphate to form 1-acyl-sn-glycerol 3-phosphate (lysophosphatidic acid or LPA). Third, the enzyme 1-acyl-sn-glycerol-3-phosphate acyltransferase converts LPA into phosphatidic acid (PA or 1,2-diacyl-sn-glycerol 3-phosphate) by esterifying an acyl-group to the sn-2 position of the glycerol backbone. PA is then transferred to the inner mitochondrial membrane to continue cardiolipin synthesis. Fourth, magnesium-dependent phosphatidate cytidylyltransferase catalyzes the conversion of PA into CDP-diacylglycerol. Fifth, CDP-diacylglycerol--glycerol-3-phosphate 3-phosphatidyltransferase synthesizes phosphatidylglycerophosphate (PGP). Sixth, phosphatidylglycerophosphatase and protein-tyrosine phosphatase dephosphorylates PGP to form phosphatidylglycerol (PG). Last, cardiolipin synthase catalyzes the synthesis of cardiolipin by transferring a phosphatidyl group from a second CDP-diacylglycerol to PG. It requires a divalent metal cation cofactor.

Reactions among these elements:
1. Dihydroxyacetone phosphate + NADH => Glycerol 3-phosphate + NAD; enzyme: Glycerol-3-phosphate dehydrogenase [NAD(+)], cytoplasmic (Gpd1)
2. Oleoyl-CoA + Glycerol 3-phosphate => Coenzyme A + LysoPA(18:1(9Z)/0:0); enzyme: Glycerol-3-phosphate acyltransferase (Gpam), glycerol-3-phosphate acyltransferase
3. LysoPA(18:1(9Z)/0:0) + Arachidonyl-CoA => PA(18:1(9Z)/20:4(5Z,8Z,11Z,14Z)) + Coenzyme A; enzyme: 1-Acyl-sn-glycerol-3-phosphate acyltransferase epsilon (Agpat5)
4. Cytidine triphosphate + PA(18:1(9Z)/20:4(5Z,8Z,11Z,14Z)) => Pyrophosphate + CDP-DG(18:1(9Z)/20:4(5Z,8Z,11Z,14Z)); enzyme: Phosphatidate cytidylyltransferase 2 (Cds2)
5. CDP-DG(18:1(9Z)/20:4(5Z,8Z,11Z,14Z)) + Glycerol 3-phosphate => PGP(18:1(9Z)/20:4(5Z,8Z,11Z,14Z)) + Cytidine monophosphate; enzyme: CDP-diacylglycerol--glycerol-3-phosphate 3-phosphatidyltransferase, mitochondrial (Pgs1)

Proteins:
Glycerol-3-phosphate dehydrogenase [NAD(+)], cytoplasmic (Gpd1, P13707); Glycerol-3-phosphate dehydrogenase [NAD(+)], cytoplasmic (Gpd1, Q5DTS5); 1-Acyl-sn-glycerol-3-phosphate acyltransferase epsilon (Agpat5, Q9D1E8); 1-acyl-sn-glycerol-3-phosphate acyltransferase epsilon (Agpat5, Q8CGN6); Phosphatidate cytidylyltransferase 2 (Cds2, Q99L43); Phosphatidate cytidylyltransferase 2 (Cds2, Q6NSU1); CDP-diacylglycerol--glycerol-3-phosphate 3-phosphatidyltransferase, mitochondrial (Pgs1, Q8BHF7); CDP-diacylglycerol--glycerol-3-phosphate 3-phosphatidyltransferase, mitochondrial (Pgs1, Q8R4R7); Phosphatidylglycerophosphatase and protein-tyrosine phosphatase 1 (Ptpmt1, Q66GT5); Phosphatidylglycerophosphatase and protein-tyrosine phosphatase 1 (Ptpmt1, Q9D622); Glycerol-3-phosphate acyltransferase; Cardiolipin synthase

Genes in the diagram:
Gpam, Crls1

Metabolites:
Arachidonyl-CoA; CDP-DG(18:1(9Z)/20:4(5Z,8Z,11Z,14Z)); CDP-DG(22:5(7Z,10Z,13Z,16Z,19Z)/16:0); Coenzyme A; Cytidine monophosphate; Cytidine triphosphate; Dihydroxyacetone phosphate; Glycerol 3-phosphate; Hydrogen Ion; LysoPA(18:1(9Z)/0:0); NAD; NADH; Oleoyl-CoA; PA(18:1(9Z)/20:4(5Z,8Z,11Z,14Z)); PG(16:0/16:0); PGP(18:1(9Z)/20:4(5Z,8Z,11Z,14Z)); Phosphate; Pyrophosphate; Water

References:
PMID 3027100, PMID 3755721, PMID 3015943, PMID 1721057, PMID 16682971, PMID 16141072